A KEGG organism pathway
Organism: Streptococcus pneumoniae JJA (serotype 14) (Prokaryotes > Bacteria > Bacilli > Streptococcus) (part 2 of 4)
Derived from the reference map by orthology, which does not show that the pathway is active here.

Reaction sequence 18:
2) alpha-D-Galactose <=> alpha-D-Galactose 1-phosphate. ATP + alpha-D-Galactose <=> ADP + alpha-D-Galactose 1-phosphate (R01092, EC 2.7.1.6). Catalysed by galactokinase: galK (SPJ_1758).
3) alpha-D-Galactose 1-phosphate + UDP-glucose <=> UDP-alpha-D-galactose + D-Glucose 1-phosphate. UDP-glucose + alpha-D-Galactose 1-phosphate <=> D-Glucose 1-phosphate + UDP-alpha-D-galactose (R00955, EC 2.7.7.12). Catalysed by UDPglucose--hexose-1-phosphate uridylyltransferase: galT1 (SPJ_1736), galT2 (SPJ_1757).
4) UDP-alpha-D-galactose <=> UDP-glucose. UDP-glucose <=> UDP-alpha-D-galactose (R00291, EC 5.1.3.2). Catalysed by UDP-glucose 4-epimerase: galE1 (SPJ_1513), galE2 (SPJ_1735).

Reaction sequence 19 (genes listed for only part of it):
1) Acetyl-CoA <=> Malonyl-CoA. ATP + Acetyl-CoA + HCO3- <=> ADP + Orthophosphate + Malonyl-CoA (R00742, EC 6.4.1.2). Catalysed by acetyl-CoA carboxylase, biotin carboxylase subunit: accC (SPJ_0411); acetyl-CoA carboxylase carboxyl transferase subunit alpha: accA (SPJ_0413); acetyl-CoA carboxylase carboxyl transferase subunit beta: accD (SPJ_0412); acetyl-CoA carboxylase biotin carboxyl carrier protein: accB (SPJ_0409).
2) Malonyl-CoA <=> Malonyl-[acyl-carrier protein]. Malonyl-CoA + Acyl-carrier protein <=> CoA + Malonyl-[acyl-carrier protein] (R01626, EC 2.3.1.39). Catalysed by [acyl-carrier-protein] S-malonyltransferase: fabD (SPJ_0406).
3) From the substrate of step 1: Acetyl-CoA <=> Acetyl-[acyl-carrier protein]. Reaction R01624. No gene is listed for this step.
4) Acetyl-[acyl-carrier protein] + Malonyl-[acyl-carrier protein] <=> Acetoacetyl-[acp]. Reaction R04355 (fabF), as in step 1 of reaction sequence 1.
Alternative to steps 3-4: Acetyl-CoA + Malonyl-[acyl-carrier protein] <=> Acetoacetyl-[acp]. Acetyl-CoA + Malonyl-[acyl-carrier protein] <=> Acetoacetyl-[acp] + CoA + CO2 (R10707, EC 2.3.1.180). Catalysed by 3-oxoacyl-[acyl-carrier-protein] synthase III: SPJ_0403.

Reaction sequence 20 (genes listed for only part of it):
1) D-Glucose 1-phosphate <=> UDP-glucose. UTP + D-Glucose 1-phosphate <=> Diphosphate + UDP-glucose (R00289, EC 2.7.7.9). Catalysed by UTP--glucose-1-phosphate uridylyltransferase: galU (SPJ_2113).
2) UDP-glucose <=> Amylose. Reaction R00292. No gene is listed for this step.
3) From the substrate of step 1: D-Glucose 1-phosphate <=> ADP-glucose. ATP + D-Glucose 1-phosphate <=> Diphosphate + ADP-glucose (R00948, EC 2.7.7.27). Catalysed by glucose-1-phosphate adenylyltransferase: glgC (SPJ_1059), glgD (SPJ_1060).
4) ADP-glucose <=> Amylose. ADP-glucose + Amylose <=> ADP + Amylose (R02421, EC 2.4.1.21). Catalysed by starch synthase: SPJ_1061.
5) Amylose <=> Starch (R02110, EC 2.4.1.18). Catalysed by 1,4-alpha-glucan branching enzyme: glgB (SPJ_1058).

Reaction sequence 21:
1) 5-(2-Hydroxyethyl)-4-methylthiazole <=> 4-Methyl-5-(2-phosphooxyethyl)thiazole. ATP + 5-(2-Hydroxyethyl)-4-methylthiazole <=> ADP + 4-Methyl-5-(2-phosphooxyethyl)thiazole (R04448, EC 2.7.1.50). Catalysed by hydroxyethylthiazole kinase: thiM (SPJ_0657), SPJ_0664.
2) New starting compound: 4-Amino-5-hydroxymethyl-2-methylpyrimidine <=> 4-Amino-2-methyl-5-(phosphooxymethyl)pyrimidine. ATP + 4-Amino-5-hydroxymethyl-2-methylpyrimidine <=> ADP + 4-Amino-2-methyl-5-(phosphooxymethyl)pyrimidine (R03471, EC 2.7.1.49). Catalysed by hydroxymethylpyrimidine/phosphomethylpyrimidine kinase: thiD (SPJ_0666).
3) 4-Amino-2-methyl-5-(phosphooxymethyl)pyrimidine <=> 4-Amino-5-hydroxymethyl-2-methylpyrimidine diphosphate. ATP + 4-Amino-2-methyl-5-(phosphooxymethyl)pyrimidine <=> ADP + 4-Amino-5-hydroxymethyl-2-methylpyrimidine diphosphate (R04509, EC 2.7.4.7). Catalysed by hydroxymethylpyrimidine/phosphomethylpyrimidine kinase: thiD.
4) 4-Amino-5-hydroxymethyl-2-methylpyrimidine diphosphate + 4-Methyl-5-(2-phosphooxyethyl)thiazole <=> Thiamin monophosphate. 4-Amino-5-hydroxymethyl-2-methylpyrimidine diphosphate + 4-Methyl-5-(2-phosphooxyethyl)thiazole <=> Diphosphate + Thiamin monophosphate (R03223, EC 2.5.1.3). Catalysed by thiamine-phosphate pyrophosphorylase: thiE1 (SPJ_0658), thiE2 (SPJ_0665).

Reaction sequence 22:
1) Dimethylallyl diphosphate + Isopentenyl diphosphate <=> Geranyl diphosphate. Dimethylallyl diphosphate + Isopentenyl diphosphate <=> Diphosphate + Geranyl diphosphate (R01658, EC 2.5.1.1). Catalysed by geranylgeranyl diphosphate synthase, type II: SPJ_1123.
2) Geranyl diphosphate + Isopentenyl diphosphate <=> trans,trans-Farnesyl diphosphate. Geranyl diphosphate + Isopentenyl diphosphate <=> Diphosphate + trans,trans-Farnesyl diphosphate (R02003, EC 2.5.1.10). Catalysed by geranylgeranyl diphosphate synthase, type II: SPJ_1123.
3) trans,trans-Farnesyl diphosphate + Isopentenyl diphosphate <=> Geranylgeranyl diphosphate. trans,trans-Farnesyl diphosphate + Isopentenyl diphosphate <=> Diphosphate + Geranylgeranyl diphosphate (R02061, EC 2.5.1.29). Catalysed by geranylgeranyl diphosphate synthase, type II: SPJ_1123.

Reaction sequence 23:
1) L-Glutamate <=> L-Glutamyl 5-phosphate. ATP + L-Glutamate <=> ADP + L-Glutamyl 5-phosphate (R00239, EC 2.7.2.11). Catalysed by glutamate 5-kinase: proB (SPJ_0871).
2) L-Glutamyl 5-phosphate <=> L-Glutamate 5-semialdehyde. L-Glutamate 5-semialdehyde + Orthophosphate + NADP+ <=> L-Glutamyl 5-phosphate + NADPH + H+ (R03313, EC 1.2.1.41). Catalysed by glutamate-5-semialdehyde dehydrogenase: proA (SPJ_0872).
3) L-Glutamate 5-semialdehyde <=> (S)-1-Pyrroline-5-carboxylate. L-Glutamate 5-semialdehyde <=> (S)-1-Pyrroline-5-carboxylate + H2O (R03314). Non-enzymatic.
4) (S)-1-Pyrroline-5-carboxylate <=> L-Proline. L-Proline + NADP+ <=> (S)-1-Pyrroline-5-carboxylate + NADPH + H+ (R01251, EC 1.5.1.2). Catalysed by pyrroline-5-carboxylate reductase: proC (SPJ_0873).

Reaction sequence 24:
1) L-Serine <=> O-Acetyl-L-serine. L-Serine + Acetyl-CoA <=> O-Acetyl-L-serine + CoA (R00586, EC 2.3.1.30). Catalysed by serine O-acetyltransferase: cysE (SPJ_0543).
2) O-Acetyl-L-serine + Hydrogen sulfide <=> L-Cysteine. O-Acetyl-L-serine + Hydrogen sulfide <=> L-Cysteine + Acetate (R00897, EC 2.5.1.47). Catalysed by cysteine synthase: cysK (SPJ_2236).

Reaction sequence 25:
1) Acetyl-CoA <=> Acetyl phosphate. Acetyl-CoA + Orthophosphate <=> CoA + Acetyl phosphate (R00230, EC 2.3.1.8). Catalysed by phosphate acetyltransferase: pta (SPJ_1037).
2) Acetyl phosphate <=> Acetate. ATP + Acetate <=> ADP + Acetyl phosphate (R00315, EC 2.7.2.1). Catalysed by acetate kinase: ackA (SPJ_2050).

Reaction sequence 26:
1) Starch <=> D-Glucose 1-phosphate. Starch + Orthophosphate <=> Amylose + D-Glucose 1-phosphate (R02111, EC 2.4.1.1). Catalysed by glycogen phosphorylase: SPJ_2127; 4-alpha-glucanotransferase: malQ (SPJ_2128); pullulanase: pulA (SPJ_1056).
2) D-Glucose 1-phosphate <=> D-Glucose 6-phosphate (R08639, EC 5.4.2.2). Catalysed by phosphoglucomutase: SPJ_1399.

Reaction sequence 27:
1) UDP-N-acetyl-alpha-D-glucosamine <=> UDP-2-acetamido-4-dehydro-2,6-dideoxyglucose. UDP-N-acetyl-alpha-D-glucosamine <=> UDP-2-acetamido-4-dehydro-2,6-dideoxyglucose + H2O (R10266, EC 4.2.1.135). Catalysed by UDP-N-acetylglucosamine 4,6-dehydratase: SPJ_0126.
2) UDP-2-acetamido-4-dehydro-2,6-dideoxyglucose <=> UDP-2-acetamido-4-amino-2,4,6-trideoxy-D-galactose. UDP-2-acetamido-4-dehydro-2,6-dideoxyglucose + L-Glutamate <=> UDP-2-acetamido-4-amino-2,4,6-trideoxy-D-galactose + 2-Oxoglutarate (R13442, EC 2.6.1.-). Catalysed by UDP-4-amino-4,6-dideoxy-N-acetyl-beta-L-altrosamine / UDP-2-acetamido-4-dehydro-2,6-dideoxyglucose transaminase: SPJ_1742.

Reaction sequence 28 (genes listed for only part of it):
1) GTP <=> Formamidopyrimidine nucleoside triphosphate. GTP + H2O <=> Formamidopyrimidine nucleoside triphosphate (R00428, EC 3.5.4.16). Catalysed by GTP cyclohydrolase IA: folE (SPJ_0300).
2) Formamidopyrimidine nucleoside triphosphate <=> 2,5-Diaminopyrimidine nucleoside triphosphate. Formamidopyrimidine nucleoside triphosphate + H2O <=> 2,5-Diaminopyrimidine nucleoside triphosphate + Formate (R05046, EC 3.5.4.16). Catalysed by GTP cyclohydrolase IA: folE.
3) 2,5-Diaminopyrimidine nucleoside triphosphate <=> 2,5-Diamino-6-(5'-triphosphoryl-3',4'-trihydroxy-2'-oxopentyl)-amino-4-oxopyrimidine (R05048, EC 3.5.4.16). Catalysed by GTP cyclohydrolase IA: folE.
4) 2,5-Diamino-6-(5'-triphosphoryl-3',4'-trihydroxy-2'-oxopentyl)-amino-4-oxopyrimidine <=> 7,8-Dihydroneopterin 3'-triphosphate. 7,8-Dihydroneopterin 3'-triphosphate + H2O <=> 2,5-Diamino-6-(5'-triphosphoryl-3',4'-trihydroxy-2'-oxopentyl)-amino-4-oxopyrimidine (R04639, EC 3.5.4.16). Catalysed by GTP cyclohydrolase IA: folE.
5) 7,8-Dihydroneopterin 3'-triphosphate <=> Dihydroneopterin phosphate. Reaction R04638. No gene is listed for this step.
6) Dihydroneopterin phosphate <=> 7,8-Dihydroneopterin. Reaction R04621. No gene is listed for this step.
7) 7,8-Dihydroneopterin <=> 6-(Hydroxymethyl)-7,8-dihydropterin. 7,8-Dihydroneopterin <=> Glycolaldehyde + 6-(Hydroxymethyl)-7,8-dihydropterin (R03504, EC 4.1.2.25). Catalysed by dihydroneopterin aldolase / 2-amino-4-hydroxy-6-hydroxymethyldihydropteridine diphosphokinase: SPJ_0301.
8) 6-(Hydroxymethyl)-7,8-dihydropterin <=> 6-Hydroxymethyl-7,8-dihydropterin diphosphate. ATP + 6-(Hydroxymethyl)-7,8-dihydropterin <=> AMP + 6-Hydroxymethyl-7,8-dihydropterin diphosphate (R03503, EC 2.7.6.3). Catalysed by dihydroneopterin aldolase / 2-amino-4-hydroxy-6-hydroxymethyldihydropteridine diphosphokinase: SPJ_0301.
9) From the product of step 7: 6-(Hydroxymethyl)-7,8-dihydropterin <=> Dihydropteroate. 6-(Hydroxymethyl)-7,8-dihydropterin + 4-Aminobenzoate <=> Dihydropteroate + H2O (R03066, EC 2.5.1.15). Catalysed by dihydropteroate synthase: folP (SPJ_0298).
10) From the product of step 8: 6-Hydroxymethyl-7,8-dihydropterin diphosphate <=> Dihydropteroate. 6-Hydroxymethyl-7,8-dihydropterin diphosphate + 4-Aminobenzoate <=> Diphosphate + Dihydropteroate (R03067, EC 2.5.1.15). Catalysed by dihydropteroate synthase: folP.
11) Dihydropteroate <=> Dihydrofolate. ATP + Dihydropteroate + L-Glutamate <=> ADP + Orthophosphate + Dihydrofolate (R02237, EC 6.3.2.12, 6.3.2.17). Catalysed by dihydrofolate synthase / folylpolyglutamate synthase: SPJ_0209, SPJ_0299.
12) Dihydrofolate <=> Tetrahydrofolate. Tetrahydrofolate + NAD+ <=> Dihydrofolate + NADH + H+ (R00936, EC 1.5.1.3). Catalysed by dihydrofolate reductase: folA (SPJ_1477). Alternatively: Tetrahydrofolate + NADP+ <=> Dihydrofolate + NADPH + H+ (R00939, EC 1.5.1.3). Catalysed by dihydrofolate reductase: folA.

Reaction sequence 29 (genes listed for only part of it):
1) beta-D-Glucose 6-phosphate <=> D-Glucono-1,5-lactone 6-phosphate. Reaction R02736 (zwf), as in step 1 of reaction sequence 13. Alternatively: Reaction R10907 (zwf), as in step 1 of reaction sequence 13.
2) D-Glucono-1,5-lactone 6-phosphate <=> 6-Phospho-D-gluconate. Reaction R02035 (SPJ_1406), as in step 2 of reaction sequence 13.
3) 6-Phospho-D-gluconate <=> D-Ribulose 5-phosphate. Reaction R01528 (gnd), as in step 3 of reaction sequence 13. Alternatively: Reaction R10221 (gnd), as in step 3 of reaction sequence 13.
4) D-Ribulose 5-phosphate <=> D-Xylulose 5-phosphate (R01529, EC 5.1.3.1). Catalysed by ribulose-phosphate 3-epimerase: rpe (SPJ_1975).
5) From the product of step 3: D-Ribulose 5-phosphate <=> D-Ribose 5-phosphate. D-Ribose 5-phosphate <=> D-Ribulose 5-phosphate (R01056, EC 5.3.1.6). Catalysed by ribose 5-phosphate isomerase A: rpiA (SPJ_0766).
6) D-Ribose 5-phosphate + D-Xylulose 5-phosphate <=> Sedoheptulose 7-phosphate + D-Glyceraldehyde 3-phosphate. Sedoheptulose 7-phosphate + D-Glyceraldehyde 3-phosphate <=> D-Ribose 5-phosphate + D-Xylulose 5-phosphate (R01641, EC 2.2.1.1). Catalysed by transketolase: tkt (SPJ_2036), SPJ_2152, SPJ_2153.
7) Sedoheptulose 7-phosphate + D-Glyceraldehyde 3-phosphate <=> D-Erythrose 4-phosphate + D-Fructose 6-phosphate. Reaction R08575. No gene is listed for this step.
8) D-Erythrose 4-phosphate + D-Xylulose 5-phosphate <=> D-Fructose 6-phosphate + D-Glyceraldehyde 3-phosphate. D-Fructose 6-phosphate + D-Glyceraldehyde 3-phosphate <=> D-Erythrose 4-phosphate + D-Xylulose 5-phosphate (R01067, EC 2.2.1.1). Catalysed by transketolase: tkt, SPJ_2152, SPJ_2153.
9) D-Fructose 6-phosphate <=> alpha-D-Glucose 6-phosphate. Reaction R13199 (pgi), as in step 2 of reaction sequence 4.
10) alpha-D-Glucose 6-phosphate <=> beta-D-Glucose 6-phosphate (R02739, EC 5.3.1.9). Catalysed by glucose-6-phosphate isomerase: pgi.

Reaction sequence 30 (genes listed for only part of it):
1) L-Aspartate <=> 4-Phospho-L-aspartate. Reaction R00480 (SPJ_0400), as in step 1 of reaction sequence 6.
2) 4-Phospho-L-aspartate <=> L-Aspartate 4-semialdehyde. Reaction R02291 (asd), as in step 2 of reaction sequence 6.
3) L-Aspartate 4-semialdehyde <=> (2S,4S)-4-Hydroxy-2,3,4,5-tetrahydrodipicolinate. L-Aspartate 4-semialdehyde + Pyruvate <=> (2S,4S)-4-Hydroxy-2,3,4,5-tetrahydrodipicolinate + H2O (R10147, EC 4.3.3.7). Catalysed by 4-hydroxy-tetrahydrodipicolinate synthase: dapA (SPJ_0955).
4) (2S,4S)-4-Hydroxy-2,3,4,5-tetrahydrodipicolinate <=> 2,3,4,5-Tetrahydrodipicolinate. 2,3,4,5-Tetrahydrodipicolinate + NAD+ + H2O <=> (2S,4S)-4-Hydroxy-2,3,4,5-tetrahydrodipicolinate + NADH + H+ (R04198, EC 1.17.1.8). Catalysed by 4-hydroxy-tetrahydrodipicolinate reductase: dapB (SPJ_1463). Alternatively: 2,3,4,5-Tetrahydrodipicolinate + NADP+ + H2O <=> (2S,4S)-4-Hydroxy-2,3,4,5-tetrahydrodipicolinate + NADPH + H+ (R04199, EC 1.17.1.8). Catalysed by 4-hydroxy-tetrahydrodipicolinate reductase: dapB.
5) 2,3,4,5-Tetrahydrodipicolinate <=> N-Acetyl-L-2-amino-6-oxopimelate. Reaction R04364. No gene is listed for this step.
6) N-Acetyl-L-2-amino-6-oxopimelate <=> N6-Acetyl-LL-2,6-diaminoheptanedioate. N6-Acetyl-LL-2,6-diaminoheptanedioate + 2-Oxoglutarate <=> N-Acetyl-L-2-amino-6-oxopimelate + L-Glutamate (R04467, EC 2.6.1.-). Catalysed by aminotransferase: SPJ_0059.
7) N6-Acetyl-LL-2,6-diaminoheptanedioate <=> LL-2,6-Diaminoheptanedioate. N6-Acetyl-LL-2,6-diaminoheptanedioate + H2O <=> Acetate + LL-2,6-Diaminoheptanedioate (R02733, EC 3.5.1.47). Catalysed by N-acetyldiaminopimelate deacetylase: SPJ_2116.
8) LL-2,6-Diaminoheptanedioate <=> meso-2,6-Diaminoheptanedioate. Reaction R02735. No gene is listed for this step.
9) meso-2,6-Diaminoheptanedioate <=> L-Lysine. meso-2,6-Diaminoheptanedioate <=> L-Lysine + CO2 (R00451, EC 4.1.1.20). Catalysed by diaminopimelate decarboxylase: SPJ_1970.

Reaction sequence 31 (genes listed for only part of it):
1) L-Aspartate <=> 4-Phospho-L-aspartate. Reaction R00480 (SPJ_0400), as in step 1 of reaction sequence 6.
2) 4-Phospho-L-aspartate <=> L-Aspartate 4-semialdehyde. Reaction R02291 (asd), as in step 2 of reaction sequence 6.
3) L-Aspartate 4-semialdehyde <=> (2S,4S)-4-Hydroxy-2,3,4,5-tetrahydrodipicolinate. Reaction R10147 (dapA), as in step 3 of reaction sequence 30.
4) (2S,4S)-4-Hydroxy-2,3,4,5-tetrahydrodipicolinate <=> 2,3,4,5-Tetrahydrodipicolinate. Reaction R04198 (dapB), as in step 4 of reaction sequence 30. Alternatively: Reaction R04199 (dapB), as in step 4 of reaction sequence 30.
5) 2,3,4,5-Tetrahydrodipicolinate <=> N-Succinyl-2-L-amino-6-oxoheptanedioate. Succinyl-CoA + 2,3,4,5-Tetrahydrodipicolinate + H2O <=> CoA + N-Succinyl-2-L-amino-6-oxoheptanedioate (R04365, EC 2.3.1.117). Catalysed by 2,3,4,5-tetrahydropyridine-2,6-dicarboxylate N-succinyltransferase: SPJ_2117.
6) N-Succinyl-2-L-amino-6-oxoheptanedioate <=> N-Succinyl-LL-2,6-diaminoheptanedioate. Reaction R04475. No gene is listed for this step.
7) N-Succinyl-LL-2,6-diaminoheptanedioate <=> LL-2,6-Diaminoheptanedioate. N-Succinyl-LL-2,6-diaminoheptanedioate + H2O <=> Succinate + LL-2,6-Diaminoheptanedioate (R02734, EC 3.5.1.18). Catalysed by succinyl-diaminopimelate desuccinylase: SPJ_0179.
8) LL-2,6-Diaminoheptanedioate <=> meso-2,6-Diaminoheptanedioate. Reaction R02735. No gene is listed for this step.
9) meso-2,6-Diaminoheptanedioate <=> L-Lysine. Reaction R00451 (SPJ_1970), as in step 9 of reaction sequence 30.

Reaction sequence 32:
1) L-Glutamine <=> Carbamoyl phosphate. 2 ATP + L-Glutamine + HCO3- + H2O <=> 2 ADP + Orthophosphate + L-Glutamate + Carbamoyl phosphate (R00575, EC 6.3.5.5). Catalysed by carbamoyl-phosphate synthase large subunit: carB (SPJ_1189); carbamoyl-phosphate synthase small subunit: carA (SPJ_1190).
2) Carbamoyl phosphate <=> N-Carbamoyl-L-aspartate. Carbamoyl phosphate + L-Aspartate <=> Orthophosphate + N-Carbamoyl-L-aspartate (R01397, EC 2.1.3.2). Catalysed by aspartate carbamoyltransferase catalytic subunit: pyrB (SPJ_1191).
3) N-Carbamoyl-L-aspartate <=> (S)-Dihydroorotate. (S)-Dihydroorotate + H2O <=> N-Carbamoyl-L-aspartate (R01993, EC 3.5.2.3). Catalysed by dihydroorotase: SPJ_1085.
4) (S)-Dihydroorotate <=> Orotate. (S)-Dihydroorotate + Fumarate <=> Orotate + Succinate (R01867, EC 1.3.98.1). Catalysed by dihydroorotate dehydrogenase (fumarate): SPJ_0701. Alternatively: (S)-Dihydroorotate + NAD+ <=> Orotate + H+ + NADH (R01869, EC 1.3.1.14). Catalysed by dihydroorotate dehydrogenase electron transfer subunit: SPJ_0904; dihydroorotate dehydrogenase (NAD+) catalytic subunit: SPJ_0905.
5) Orotate + 5-Phospho-alpha-D-ribose 1-diphosphate <=> Orotidine 5'-phosphate. Orotidine 5'-phosphate + Diphosphate <=> Orotate + 5-Phospho-alpha-D-ribose 1-diphosphate (R01870, EC 2.4.2.10). Catalysed by orotate phosphoribosyltransferase: pyrE (SPJ_0642).
6) Orotidine 5'-phosphate <=> UMP. Orotidine 5'-phosphate <=> UMP + CO2 (R00965, EC 4.1.1.23). Catalysed by orotidine-5'-phosphate decarboxylase: pyrF (SPJ_0641).

Reaction sequence 33 (genes listed for only part of it):
1) Phosphoenolpyruvate + D-Erythrose 4-phosphate <=> 2-Dehydro-3-deoxy-D-arabino-heptonate 7-phosphate. Phosphoenolpyruvate + D-Erythrose 4-phosphate + H2O <=> 2-Dehydro-3-deoxy-D-arabino-heptonate 7-phosphate + Orthophosphate (R01826, EC 2.5.1.54). Catalysed by 3-deoxy-7-phosphoheptulonate synthase: SPJ_1593, SPJ_1594.
2) 2-Dehydro-3-deoxy-D-arabino-heptonate 7-phosphate <=> 3-Dehydroquinate. 2-Dehydro-3-deoxy-D-arabino-heptonate 7-phosphate <=> 3-Dehydroquinate + Orthophosphate (R03083, EC 4.2.3.4). Catalysed by 3-dehydroquinate synthase: aroB (SPJ_1275).
3) 3-Dehydroquinate <=> 3-Dehydroshikimate. 3-Dehydroquinate <=> 3-Dehydroshikimate + H2O (R03084, EC 4.2.1.10). Catalysed by 3-dehydroquinate dehydratase I: aroD (SPJ_1277).
4) 3-Dehydroshikimate <=> Shikimate. Reaction R02413. No gene is listed for this step.
5) Shikimate <=> Shikimate 3-phosphate. ATP + Shikimate <=> ADP + Shikimate 3-phosphate (R02412, EC 2.7.1.71). Catalysed by shikimate kinase: aroK (SPJ_1270).
6) Shikimate 3-phosphate <=> 5-O-(1-Carboxyvinyl)-3-phosphoshikimate. Phosphoenolpyruvate + Shikimate 3-phosphate <=> Orthophosphate + 5-O-(1-Carboxyvinyl)-3-phosphoshikimate (R03460, EC 2.5.1.19). Catalysed by 3-phosphoshikimate 1-carboxyvinyltransferase: aroA (SPJ_1271).
7) 5-O-(1-Carboxyvinyl)-3-phosphoshikimate <=> Chorismate. 5-O-(1-Carboxyvinyl)-3-phosphoshikimate <=> Chorismate + Orthophosphate (R01714, EC 4.2.3.5). Catalysed by chorismate synthase: aroC (SPJ_1274).

Reaction sequence 34 (genes listed for only part of it):
1) Malonyl-[acyl-carrier protein] <=> Malonyl-[acp] methyl ester. Reaction R09543. No gene is listed for this step.
2) Malonyl-[acp] methyl ester <=> 3-Ketoglutaryl-[acp] methyl ester. Malonyl-[acp] methyl ester + Malonyl-[acyl-carrier protein] <=> 3-Ketoglutaryl-[acp] methyl ester + CO2 + Acyl-carrier protein (R10115, EC 2.3.1.179). Catalysed by 3-oxoacyl-[acyl-carrier-protein] synthase II: fabF.
3) 3-Ketoglutaryl-[acp] methyl ester <=> 3-Hydroxyglutaryl-[acp] methyl ester. 3-Ketoglutaryl-[acp] methyl ester + NADPH + H+ <=> 3-Hydroxyglutaryl-[acp] methyl ester + NADP+ (R10116, EC 1.1.1.100). Catalysed by 3-oxoacyl-[acyl-carrier protein] reductase: fabG, SPJ_0737.
4) 3-Hydroxyglutaryl-[acp] methyl ester <=> Enoylglutaryl-[acp] methyl ester. 3-Hydroxyglutaryl-[acp] methyl ester <=> Enoylglutaryl-[acp] methyl ester + H2O (R10117, EC 4.2.1.59). Catalysed by 3-hydroxyacyl-[acyl-carrier-protein] dehydratase: fabZ.
5) Enoylglutaryl-[acp] methyl ester <=> Glutaryl-[acp] methyl ester. Reaction R10118. No gene is listed for this step.
6) Glutaryl-[acp] methyl ester <=> 3-Ketopimeloyl-[acp] methyl ester. Glutaryl-[acp] methyl ester + Malonyl-[acyl-carrier protein] <=> 3-Ketopimeloyl-[acp] methyl ester + CO2 + Acyl-carrier protein (R10119, EC 2.3.1.179). Catalysed by 3-oxoacyl-[acyl-carrier-protein] synthase II: fabF.
7) 3-Ketopimeloyl-[acp] methyl ester <=> 3-Hydroxypimeloyl-[acp] methyl ester. 3-Ketopimeloyl-[acp] methyl ester + NADPH + H+ <=> 3-Hydroxypimeloyl-[acp] methyl ester + NADP+ (R10120, EC 1.1.1.100). Catalysed by 3-oxoacyl-[acyl-carrier protein] reductase: fabG, SPJ_0737.
8) 3-Hydroxypimeloyl-[acp] methyl ester <=> Enoylpimeloyl-[acp] methyl ester. 3-Hydroxypimeloyl-[acp] methyl ester <=> Enoylpimeloyl-[acp] methyl ester + H2O (R10121, EC 4.2.1.59). Catalysed by 3-hydroxyacyl-[acyl-carrier-protein] dehydratase: fabZ.
9) Enoylpimeloyl-[acp] methyl ester <=> Pimeloyl-[acyl-carrier protein] methyl ester. Reaction R10122. No gene is listed for this step.
10) Pimeloyl-[acyl-carrier protein] methyl ester <=> Pimeloyl-[acyl-carrier protein]. Reaction R09725. No gene is listed for this step.

Reaction sequence 35 (genes listed for only part of it):
1) Acetyl-CoA <=> Acetoacetyl-CoA. Reaction R00238. No gene is listed for this step.
2) Acetoacetyl-CoA + Acetyl-CoA <=> (S)-3-Hydroxy-3-methylglutaryl-CoA. (S)-3-Hydroxy-3-methylglutaryl-CoA + CoA <=> Acetyl-CoA + H2O + Acetoacetyl-CoA (R01978, EC 2.3.3.10). Catalysed by hydroxymethylglutaryl-CoA synthase: SPJ_1622.
3) (S)-3-Hydroxy-3-methylglutaryl-CoA <=> (R)-Mevalonate. Reaction R02082. No gene is listed for this step.
4) (R)-Mevalonate <=> (R)-5-Phosphomevalonate. ATP + (R)-Mevalonate <=> ADP + (R)-5-Phosphomevalonate (R02245, EC 2.7.1.36). Catalysed by mevalonate kinase: mvk (SPJ_0368).
5) (R)-5-Phosphomevalonate <=> (R)-5-Diphosphomevalonate. ATP + (R)-5-Phosphomevalonate <=> ADP + (R)-5-Diphosphomevalonate (R03245, EC 2.7.4.2). Catalysed by phosphomevalonate kinase: SPJ_0370.
6) (R)-5-Diphosphomevalonate <=> Isopentenyl diphosphate. ATP + (R)-5-Diphosphomevalonate <=> ADP + Orthophosphate + Isopentenyl diphosphate + CO2 (R01121, EC 4.1.1.33). Catalysed by diphosphomevalonate decarboxylase: mvaD (SPJ_0369).
7) Isopentenyl diphosphate <=> Dimethylallyl diphosphate (R01123, EC 5.3.3.2). Catalysed by isopentenyl-diphosphate Delta-isomerase: fni (SPJ_0371).

Reaction sequence 36 (genes listed for only part of it):
1) D-Gluconic acid <=> 2-Dehydro-3-deoxy-D-gluconate. Reaction R01538. No gene is listed for this step.
2) 2-Dehydro-3-deoxy-D-gluconate <=> 2-Dehydro-3-deoxy-6-phospho-D-gluconate. ATP + 2-Dehydro-3-deoxy-D-gluconate <=> ADP + 2-Dehydro-3-deoxy-6-phospho-D-gluconate (R01541, EC 2.7.1.45). Catalysed by 2-dehydro-3-deoxygluconokinase: SPJ_0313.
3) 2-Dehydro-3-deoxy-6-phospho-D-gluconate <=> D-Glyceraldehyde 3-phosphate + Pyruvate (R05605, EC 4.1.2.14). Catalysed by 2-dehydro-3-deoxyphosphogluconate aldolase / (4S)-4-hydroxy-2-oxoglutarate aldolase: SPJ_0312.
4) D-Glyceraldehyde 3-phosphate <=> 3-Phospho-D-glyceroyl phosphate. Reaction R01061 (gap), as in step 6 of reaction sequence 4.
5) 3-Phospho-D-glyceroyl phosphate <=> 3-Phospho-D-glycerate. Reaction R01512 (pgk), as in step 7 of reaction sequence 4.

Reaction sequence 37 (genes listed for only part of it):
1) Ammonia <=> L-Glutamine. ATP + L-Glutamate + Ammonia <=> ADP + Orthophosphate + L-Glutamine (R00253, EC 6.3.1.2). Catalysed by glutamine synthetase: glnA (SPJ_0471).
2) L-Glutamine <=> Carbamoyl phosphate. Reaction R00575 (carB, carA), as in step 1 of reaction sequence 32.
3) Carbamoyl phosphate <=> L-Citrulline. Carbamoyl phosphate + L-Ornithine <=> Orthophosphate + L-Citrulline (R01398, EC 2.1.3.3). Catalysed by ornithine carbamoyltransferase: argF (SPJ_2174).
4) L-Citrulline <=> N-(L-Arginino)succinate. Reaction R01954. No gene is listed for this step.
5) N-(L-Arginino)succinate <=> L-Arginine. N-(L-Arginino)succinate <=> Fumarate + L-Arginine (R01086, EC 4.3.2.1). Catalysed by argininosuccinate lyase: argH (SPJ_0138).
6) L-Arginine <=> CO2 + Ammonia. Reaction R13308. No gene is listed for this step.

Reaction sequence 38 (genes listed for only part of it):
1) L-Aspartate <=> Iminoaspartate. Reaction R00481 or R07410 or R07407. No gene is listed for this step.
2) Iminoaspartate <=> Quinolinate. Reaction R04292. No gene is listed for this step.
3) Quinolinate <=> Nicotinate D-ribonucleotide. Nicotinate D-ribonucleotide + Diphosphate + CO2 <=> Quinolinate + 5-Phospho-alpha-D-ribose 1-diphosphate (R03348, EC 2.4.2.19). Catalysed by nicotinate-nucleotide pyrophosphorylase (carboxylating): nadC (SPJ_2023).
4) Nicotinate D-ribonucleotide <=> Deamino-NAD+. ATP + Nicotinate D-ribonucleotide <=> Diphosphate + Deamino-NAD+ (R03005, EC 2.7.7.18). Catalysed by nicotinate-nucleotide adenylyltransferase: nadD (SPJ_1643).
5) Deamino-NAD+ <=> NAD+. ATP + Deamino-NAD+ + Ammonia <=> AMP + Diphosphate + NAD+ (R00189, EC 6.3.1.5). Catalysed by NAD+ synthase: nadE (SPJ_1318).

Reaction sequence 39 (genes listed for only part of it):
1) L-Methionine <=> S-Adenosyl-L-methionine. Orthophosphate + Diphosphate + S-Adenosyl-L-methionine <=> ATP + L-Methionine + H2O (R00177, EC 2.5.1.6). Catalysed by S-adenosylmethionine synthetase: metK (SPJ_0699).
2) S-Adenosyl-L-methionine <=> S-Adenosyl-L-homocysteine. Reaction R10404. No gene is listed for this step.
3) S-Adenosyl-L-homocysteine <=> S-Ribosyl-L-homocysteine. S-Adenosyl-L-homocysteine + H2O <=> S-Ribosyl-L-homocysteine + Adenine (R00194, EC 3.2.2.9). Catalysed by adenosylhomocysteine nucleosidase: mtnN (SPJ_0932).
4) S-Ribosyl-L-homocysteine <=> L-Homocysteine. S-Ribosyl-L-homocysteine <=> (S)-4,5-Dihydroxypentane-2,3-dione + L-Homocysteine (R01291, EC 4.4.1.21). Catalysed by S-ribosylhomocysteine lyase: luxS (SPJ_0332).
5) L-Homocysteine <=> L-Cystathionine. Reaction R10305. No gene is listed for this step.
6) L-Cystathionine <=> L-Cysteine. Reaction R01001. No gene is listed for this step.

Reaction sequence 40 (genes listed for only part of it):
1) Chorismate <=> Prephenate (R01715, EC 5.4.99.5). Catalysed by chorismate mutase: SPJ_1212.
2) Prephenate <=> Phenylpyruvate. Prephenate <=> Phenylpyruvate + H2O + CO2 (R01373, EC 4.2.1.51). Catalysed by prephenate dehydratase: SPJ_1269.
3) Phenylpyruvate <=> L-Phenylalanine. Reaction R00694. No gene is listed for this step.

Reaction sequence 41 (genes listed for only part of it):
1) L-Arginine <=> Agmatine. L-Arginine <=> Agmatine + CO2 (R00566, EC 4.1.1.19). Catalysed by arginine decarboxylase: SPJ_0857.
2) Agmatine <=> Putrescine. Reaction R01157. No gene is listed for this step.
3) New starting compound: S-Adenosyl-L-methionine <=> S-Adenosylmethioninamine. Reaction R00178. No gene is listed for this step.
4) S-Adenosylmethioninamine + Putrescine <=> Spermidine. S-Adenosylmethioninamine + Putrescine <=> 5'-Methylthioadenosine + Spermidine (R01920, EC 2.5.1.16). Catalysed by spermidine synthase: speE (SPJ_0859).

Further reactions:
3-Oxopropanoate <=> 3-Hydroxypropanoate. 3-Hydroxypropanoate + NADP+ <=> 3-Oxopropanoate + NADPH + H+ (R09289, EC 1.1.1.-). Catalysed by 3-hydroxy acid dehydrogenase / malonic semialdehyde reductase: SPJ_1904.
Catechol <=> 2-Hydroxymuconate semialdehyde. Catechol + Oxygen <=> 2-Hydroxymuconate semialdehyde (R00816, EC 1.13.11.2). Catalysed by catechol 2,3-dioxygenase: SPJ_0097.
2-Hydroxymuconate <=> gamma-Oxalocrotonate (R03966, EC 5.3.2.6). Catalysed by 4-oxalocrotonate tautomerase: SPJ_0957.
Acetaldehyde <=> Acetyl-CoA. Acetaldehyde + CoA + NAD+ <=> Acetyl-CoA + NADH + H+ (R00228, EC 1.2.1.10). Catalysed by acetaldehyde dehydrogenase / alcohol dehydrogenase: SPJ_2031.
4-Methylcatechol <=> 2-Hydroxy-5-methyl-cis,cis-muconic semialdehyde. 4-Methylcatechol + Oxygen <=> 2-Hydroxy-5-methyl-cis,cis-muconic semialdehyde (R05295, EC 1.13.11.2). Catalysed by catechol 2,3-dioxygenase: SPJ_0097.
2-Hydroxy-5-methyl-cis,cis-muconate <=> 2-Oxo-5-methyl-cis-muconate (R05389, EC 5.3.2.6). Catalysed by 4-oxalocrotonate tautomerase: SPJ_0957.
Phosphoenolpyruvate <=> Oxaloacetate. Orthophosphate + Oxaloacetate <=> H2O + Phosphoenolpyruvate + CO2 (R00345, EC 4.1.1.31). Catalysed by phosphoenolpyruvate carboxylase: ppc (SPJ_1006).
2-Oxoglutarate <=> L-Glutamate. L-Glutamate + NADP+ + H2O <=> 2-Oxoglutarate + Ammonia + NADPH + H+ (R00248, EC 1.4.1.4). Catalysed by glutamate dehydrogenase (NADP+): SPJ_1219.
D-Erythrose 4-phosphate + Glycerone phosphate <=> Sedoheptulose 1,7-bisphosphate. Sedoheptulose 1,7-bisphosphate <=> Glycerone phosphate + D-Erythrose 4-phosphate (R01829, EC 4.1.2.13). Catalysed by fructose-bisphosphate aldolase, class II: fba.
5'-Methylthioadenosine <=> 5-Methylthio-D-ribose. 5'-Methylthioadenosine + H2O <=> Adenine + 5-Methylthio-D-ribose (R01401, EC 3.2.2.9). Catalysed by adenosylhomocysteine nucleosidase: mtnN.
CTP + D-Ribitol 5-phosphate <=> CDP-ribitol. CTP + D-Ribitol 5-phosphate <=> Diphosphate + CDP-ribitol (R02921, EC 2.7.7.40). Catalysed by D-ribitol-5-phosphate cytidylyltransferase: SPJ_1185.
D-Glycerate <=> 2-Phospho-D-glycerate. D-Glycerate + ATP <=> 2-Phospho-D-glycerate + ADP (R08572, EC 2.7.1.165). Catalysed by glycerate 2-kinase: SPJ_1065.
L-Glutamate <=> L-Glutamyl-tRNA(Glu). tRNA(Glu) + L-Glutamate + ATP <=> L-Glutamyl-tRNA(Glu) + Diphosphate + AMP (R05578, EC 6.1.1.24). Catalysed by nondiscriminating glutamyl-tRNA synthetase: gltX (SPJ_2091).
Protoporphyrin <=> Heme. Protoporphyrin + Fe2+ <=> Heme + 2 H+ (R00310, EC 4.98.1.1). Catalysed by protoporphyrin/coproporphyrin ferrochelatase: hemH (SPJ_0949).
2-Phosphoglycolate <=> Glycolate. 2-Phosphoglycolate + H2O <=> Glycolate + Orthophosphate (R01334, EC 3.1.3.18). Catalysed by phosphoglycolate phosphatase: SPJ_0127.
Glycine <=> Ammonia. Glycine + Tetrahydrofolate + NAD+ <=> 5,10-Methylenetetrahydrofolate + Ammonia + CO2 + NADH + H+ (R01221, EC 1.4.1.27). Catalysed by dihydrolipoyl dehydrogenase: lpdA (SPJ_1080).
Uridine <=> alpha-D-Ribose 1-phosphate. Uridine + Orthophosphate <=> Uracil + alpha-D-Ribose 1-phosphate (R01876, EC 2.4.2.2). Catalysed by pyrimidine-nucleoside phosphorylase: SPJ_0779.
Guanosine <=> alpha-D-Ribose 1-phosphate. Guanosine + Orthophosphate <=> Guanine + alpha-D-Ribose 1-phosphate (R02147, EC 2.4.2.1). Catalysed by purine-nucleoside phosphorylase: SPJ_0769; purine-nucleoside phosphorylase: deoD (SPJ_0773).
D-Ribulose 1-phosphate <=> Glycerone phosphate. D-Ribulose 1-phosphate <=> Glycerone phosphate + Glycolaldehyde (R12696, EC 4.1.2.17). Catalysed by L-fuculose-phosphate aldolase: SPJ_2192.
Adenylyl-[sulfur-carrier protein] <=> Thiocarboxy-[sulfur-carrier protein]. [Enzyme]-S-sulfanylcysteine + Adenylyl-[sulfur-carrier protein] + Reduced acceptor <=> AMP + Thiocarboxy-[sulfur-carrier protein] + [Enzyme]-cysteine + Acceptor (R07461, EC 2.8.1.4). Catalysed by tRNA uracil 4-sulfurtransferase: thiI (SPJ_0823).
4-Amino-5-hydroxymethyl-2-methylpyrimidine diphosphate + 2-(2-Carboxy-4-methylthiazol-5-yl)ethyl phosphate <=> Thiamin monophosphate. 4-Amino-5-hydroxymethyl-2-methylpyrimidine diphosphate + 2-(2-Carboxy-4-methylthiazol-5-yl)ethyl phosphate <=> Thiamin monophosphate + Diphosphate + CO2 (R10712, EC 2.5.1.3). Catalysed by thiamine-phosphate pyrophosphorylase: thiE1, thiE2.
UDP-glucose <=> UDP-glucuronate. UDP-glucose + H2O + 2 NAD+ <=> UDP-glucuronate + 2 NADH + 2 H+ (R00286, EC 1.1.1.22). Catalysed by UDPglucose 6-dehydrogenase: SPJ_0170.
Coproporphyrin III <=> Fe-coproporphyrin III. Fe-coproporphyrin III + 2 H+ <=> Coproporphyrin III + Fe2+ (R11329, EC 4.99.1.9). Catalysed by protoporphyrin/coproporphyrin ferrochelatase: hemH.

The pathway described above: Metabolic pathways - Streptococcus pneumoniae JJA (serotype 14)
KEGG pathway sjj01100
